Pathway: Biosynthesis of amino acids - Pseudomonas lijiangensis
KEGG pathway plij01230
Organism: Pseudomonas lijiangensis (Prokaryotes > Bacteria > other Gammaproteobacteria > Pseudomonas)
Genes are placed on KEGG's reference pathway by orthology. The organism may not use every step.
Class: Pathway map

## Valine/isoleucine biosynthesis, pyruvate => valine / 2-oxobutanoate => isoleucine (module M00019, complete in this genome)
1) Pyruvate => (S)-2-Acetolactate. (S)-2-Acetolactate + CO2 <=> 2 Pyruvate (R00226, EC 2.2.1.6). Catalysed by acetolactate synthase I/II/III large subunit: KQP88_04025, KQP88_18175; acetolactate synthase I/III small subunit: ilvN (KQP88_04030).
2) (S)-2-Acetolactate <=> 3-Hydroxy-3-methyl-2-oxobutanoic acid (R05071, EC 1.1.1.86). Catalysed by ketol-acid reductoisomerase: ilvC (KQP88_04035).
3) 3-Hydroxy-3-methyl-2-oxobutanoic acid => (R)-2,3-Dihydroxy-3-methylbutanoate. (R)-2,3-Dihydroxy-3-methylbutanoate + NADP+ <=> 3-Hydroxy-3-methyl-2-oxobutanoic acid + NADPH + H+ (R04440, EC 1.1.1.86). Catalysed by ketol-acid reductoisomerase: ilvC.
  Alternative to steps 2-3: (S)-2-Acetolactate => (R)-2,3-Dihydroxy-3-methylbutanoate. (R)-2,3-Dihydroxy-3-methylbutanoate + NADP+ <=> (S)-2-Acetolactate + NADPH + H+ (R04439, EC 1.1.1.86). Catalysed by ketol-acid reductoisomerase: ilvC.
4) (R)-2,3-Dihydroxy-3-methylbutanoate => 3-Methyl-2-oxobutanoic acid. (R)-2,3-Dihydroxy-3-methylbutanoate <=> 3-Methyl-2-oxobutanoic acid + H2O (R04441, EC 4.2.1.9). Catalysed by dihydroxy-acid dehydratase: ilvD (KQP88_01815).
5) 3-Methyl-2-oxobutanoic acid <=> L-Valine. L-Valine + 2-Oxoglutarate <=> 3-Methyl-2-oxobutanoic acid + L-Glutamate (R01214, EC 2.6.1.42). Catalysed by branched-chain amino acid aminotransferase: KQP88_05260, KQP88_21015.
6) New starting compound: 2-Oxobutanoate => (S)-2-Aceto-2-hydroxybutanoate. Pyruvate + 2-Oxobutanoate <=> (S)-2-Aceto-2-hydroxybutanoate + CO2 (R08648, EC 2.2.1.6). Catalysed by acetolactate synthase I/II/III large subunit: KQP88_04025, KQP88_18175; acetolactate synthase I/III small subunit: ilvN.
7) (S)-2-Aceto-2-hydroxybutanoate <=> (R)-3-Hydroxy-3-methyl-2-oxopentanoate (R05069, EC 1.1.1.86). Catalysed by ketol-acid reductoisomerase: ilvC.
8) (R)-3-Hydroxy-3-methyl-2-oxopentanoate => (R)-2,3-Dihydroxy-3-methylpentanoate. (R)-2,3-Dihydroxy-3-methylpentanoate + NADP+ <=> (R)-3-Hydroxy-3-methyl-2-oxopentanoate + NADPH + H+ (R05068, EC 1.1.1.86). Catalysed by ketol-acid reductoisomerase: ilvC.
9) (R)-2,3-Dihydroxy-3-methylpentanoate => (S)-3-Methyl-2-oxopentanoic acid. (R)-2,3-Dihydroxy-3-methylpentanoate <=> (S)-3-Methyl-2-oxopentanoic acid + H2O (R05070, EC 4.2.1.9). Catalysed by dihydroxy-acid dehydratase: ilvD.
10) (S)-3-Methyl-2-oxopentanoic acid <=> L-Isoleucine. L-Isoleucine + 2-Oxoglutarate <=> (S)-3-Methyl-2-oxopentanoic acid + L-Glutamate (R02199, EC 2.6.1.42). Catalysed by branched-chain amino acid aminotransferase: KQP88_05260, KQP88_21015.

## Lysine biosynthesis, succinyl-DAP pathway, aspartate => lysine (module M00016, complete in this genome)
1) L-Aspartate => 4-Phospho-L-aspartate. ATP + L-Aspartate <=> ADP + 4-Phospho-L-aspartate (R00480, EC 2.7.2.4). Catalysed by aspartate kinase: KQP88_06640.
2) 4-Phospho-L-aspartate => L-Aspartate 4-semialdehyde. L-Aspartate 4-semialdehyde + Orthophosphate + NADP+ <=> 4-Phospho-L-aspartate + NADPH + H+ (R02291, EC 1.2.1.11). Catalysed by aspartate-semialdehyde dehydrogenase: asd (KQP88_14665).
3) L-Aspartate 4-semialdehyde => (2S,4S)-4-Hydroxy-2,3,4,5-tetrahydrodipicolinate. L-Aspartate 4-semialdehyde + Pyruvate <=> (2S,4S)-4-Hydroxy-2,3,4,5-tetrahydrodipicolinate + H2O (R10147, EC 4.3.3.7). Catalysed by 4-hydroxy-tetrahydrodipicolinate synthase: dapA (KQP88_16175), dapA (KQP88_17290).
4) (2S,4S)-4-Hydroxy-2,3,4,5-tetrahydrodipicolinate => 2,3,4,5-Tetrahydrodipicolinate. 2,3,4,5-Tetrahydrodipicolinate + NAD+ + H2O <=> (2S,4S)-4-Hydroxy-2,3,4,5-tetrahydrodipicolinate + NADH + H+ (R04198, EC 1.17.1.8). Catalysed by 4-hydroxy-tetrahydrodipicolinate reductase: dapB (KQP88_03760). Alternatively: 2,3,4,5-Tetrahydrodipicolinate + NADP+ + H2O <=> (2S,4S)-4-Hydroxy-2,3,4,5-tetrahydrodipicolinate + NADPH + H+ (R04199, EC 1.17.1.8). Catalysed by 4-hydroxy-tetrahydrodipicolinate reductase: dapB.
5) 2,3,4,5-Tetrahydrodipicolinate => N-Succinyl-2-L-amino-6-oxoheptanedioate. Succinyl-CoA + 2,3,4,5-Tetrahydrodipicolinate + H2O <=> CoA + N-Succinyl-2-L-amino-6-oxoheptanedioate (R04365, EC 2.3.1.117). Catalysed by 2,3,4,5-tetrahydropyridine-2,6-dicarboxylate N-succinyltransferase: dapD (KQP88_06020).
6) N-Succinyl-2-L-amino-6-oxoheptanedioate => N-Succinyl-LL-2,6-diaminoheptanedioate. N-Succinyl-LL-2,6-diaminoheptanedioate + 2-Oxoglutarate <=> N-Succinyl-2-L-amino-6-oxoheptanedioate + L-Glutamate (R04475, EC 2.6.1.17). Catalysed by acetylornithine/N-succinyldiaminopimelate aminotransferase: KQP88_11575; N-succinyldiaminopimelate aminotransferase: dapC (KQP88_06060).
7) N-Succinyl-LL-2,6-diaminoheptanedioate => LL-2,6-Diaminoheptanedioate. N-Succinyl-LL-2,6-diaminoheptanedioate + H2O <=> Succinate + LL-2,6-Diaminoheptanedioate (R02734, EC 3.5.1.18). Catalysed by succinyl-diaminopimelate desuccinylase: dapE (KQP88_05995).
8) LL-2,6-Diaminoheptanedioate <=> meso-2,6-Diaminoheptanedioate (R02735, EC 5.1.1.7). Catalysed by diaminopimelate epimerase: dapF (KQP88_00955).
9) meso-2,6-Diaminoheptanedioate => L-Lysine. meso-2,6-Diaminoheptanedioate <=> L-Lysine + CO2 (R00451, EC 4.1.1.20). Catalysed by diaminopimelate decarboxylase: lysA (KQP88_00960).

## Shikimate pathway, phosphoenolpyruvate + erythrose-4P => chorismate (module M00022, complete in this genome)
1) Phosphoenolpyruvate + D-Erythrose 4-phosphate => 2-Dehydro-3-deoxy-D-arabino-heptonate 7-phosphate. Phosphoenolpyruvate + D-Erythrose 4-phosphate + H2O <=> 2-Dehydro-3-deoxy-D-arabino-heptonate 7-phosphate + Orthophosphate (R01826, EC 2.5.1.54). Catalysed by 3-deoxy-7-phosphoheptulonate synthase: KQP88_13465, KQP88_14275, KQP88_17645.
2) 2-Dehydro-3-deoxy-D-arabino-heptonate 7-phosphate => 3-Dehydroquinate. 2-Dehydro-3-deoxy-D-arabino-heptonate 7-phosphate <=> 3-Dehydroquinate + Orthophosphate (R03083, EC 4.2.3.4). Catalysed by 3-dehydroquinate synthase: aroB (KQP88_01905), KQP88_12980.
3) 3-Dehydroquinate => 3-Dehydroshikimate. 3-Dehydroquinate <=> 3-Dehydroshikimate + H2O (R03084, EC 4.2.1.10). Catalysed by 3-dehydroquinate dehydratase II: aroQ (KQP88_22350).
4) 3-Dehydroshikimate => Shikimate. Shikimate + NADP+ <=> 3-Dehydroshikimate + NADPH + H+ (R02413, EC 1.1.1.25). Catalysed by shikimate dehydrogenase: aroE (KQP88_00115).
5) Shikimate => Shikimate 3-phosphate. ATP + Shikimate <=> ADP + Shikimate 3-phosphate (R02412, EC 2.7.1.71). Catalysed by shikimate kinase: aroK (KQP88_01900).
6) Shikimate 3-phosphate => 5-O-(1-Carboxyvinyl)-3-phosphoshikimate. Phosphoenolpyruvate + Shikimate 3-phosphate <=> Orthophosphate + 5-O-(1-Carboxyvinyl)-3-phosphoshikimate (R03460, EC 2.5.1.19). Catalysed by 3-phosphoshikimate 1-carboxyvinyltransferase: KQP88_00655; cyclohexadieny/prephenate dehydrogenase / 3-phosphoshikimate 1-carboxyvinyltransferase: KQP88_17765.
7) 5-O-(1-Carboxyvinyl)-3-phosphoshikimate => Chorismate. 5-O-(1-Carboxyvinyl)-3-phosphoshikimate <=> Chorismate + Orthophosphate (R01714, EC 4.2.3.5). Catalysed by chorismate synthase: aroC (KQP88_08130).

## Histidine biosynthesis, PRPP => histidine (module M00026, complete in this genome)
1) 5-Phospho-alpha-D-ribose 1-diphosphate => 1-(5-Phospho-D-ribosyl)-ATP. 1-(5-Phospho-D-ribosyl)-ATP + Diphosphate <=> ATP + 5-Phospho-alpha-D-ribose 1-diphosphate (R01071, EC 2.4.2.17). Catalysed by ATP phosphoribosyltransferase: KQP88_20170; ATP phosphoribosyltransferase regulatory subunit: KQP88_02765.
2) 1-(5-Phospho-D-ribosyl)-ATP => Phosphoribosyl-AMP. 1-(5-Phospho-D-ribosyl)-ATP + H2O <=> Phosphoribosyl-AMP + Diphosphate (R04035, EC 3.6.1.31). Catalysed by phosphoribosyl-ATP pyrophosphohydrolase: KQP88_23355.
3) Phosphoribosyl-AMP => 5-(5-Phospho-D-ribosylaminoformimino)-1-(5-phosphoribosyl)-imidazole-4-carboxamide. Phosphoribosyl-AMP + H2O <=> 5-(5-Phospho-D-ribosylaminoformimino)-1-(5-phosphoribosyl)-imidazole-4-carboxamide (R04037, EC 3.5.4.19). Catalysed by phosphoribosyl-AMP cyclohydrolase: hisI (KQP88_23350).
4) 5-(5-Phospho-D-ribosylaminoformimino)-1-(5-phosphoribosyl)-imidazole-4-carboxamide <=> N-(5'-Phospho-D-1'-ribulosylformimino)-5-amino-1-(5''-phospho-D-ribosyl)-4-imidazolecarboxamide (R04640, EC 5.3.1.16). Catalysed by phosphoribosylformimino-5-aminoimidazole carboxamide ribotide isomerase: hisA (KQP88_23990).
5) N-(5'-Phospho-D-1'-ribulosylformimino)-5-amino-1-(5''-phospho-D-ribosyl)-4-imidazolecarboxamide => D-erythro-1-(Imidazol-4-yl)glycerol 3-phosphate. N-(5'-Phospho-D-1'-ribulosylformimino)-5-amino-1-(5''-phospho-D-ribosyl)-4-imidazolecarboxamide + L-Glutamine <=> D-erythro-1-(Imidazol-4-yl)glycerol 3-phosphate + 1-(5'-Phosphoribosyl)-5-amino-4-imidazolecarboxamide + L-Glutamate (R04558, EC 4.3.2.10). Catalysed by imidazole glycerol-phosphate synthase subunit HisF: hisF (KQP88_23985); imidazole glycerol-phosphate synthase subunit HisH: hisH (KQP88_24000).
6) D-erythro-1-(Imidazol-4-yl)glycerol 3-phosphate => 3-(Imidazol-4-yl)-2-oxopropyl phosphate. D-erythro-1-(Imidazol-4-yl)glycerol 3-phosphate <=> 3-(Imidazol-4-yl)-2-oxopropyl phosphate + H2O (R03457, EC 4.2.1.19). Catalysed by imidazoleglycerol-phosphate dehydratase: hisB (KQP88_24005).
7) 3-(Imidazol-4-yl)-2-oxopropyl phosphate => L-Histidinol phosphate. L-Histidinol phosphate + 2-Oxoglutarate <=> 3-(Imidazol-4-yl)-2-oxopropyl phosphate + L-Glutamate (R03243, EC 2.6.1.9). Catalysed by histidinol-phosphate aminotransferase: KQP88_19705, hisC (KQP88_20160).
8) L-Histidinol phosphate => L-Histidinol. Reaction R03013. No gene is listed for this step.
9) L-Histidinol => L-Histidinal. L-Histidinol + NAD+ <=> L-Histidinal + NADH + H+ (R03012, EC 1.1.1.23). Catalysed by histidinol dehydrogenase: hisD (KQP88_20165).
10) L-Histidinal => L-Histidine. L-Histidinal + H2O + NAD+ <=> L-Histidine + NADH + H+ (R01163, EC 1.1.1.23). Catalysed by histidinol dehydrogenase: hisD.

## Tryptophan biosynthesis, chorismate => tryptophan (module M00023, complete in this genome)
1) Chorismate => Anthranilate. Chorismate + Ammonia <=> Anthranilate + Pyruvate + H2O (R00985, EC 4.1.3.27). Catalysed by anthranilate synthase component I: trpE (KQP88_03125); anthranilate synthase component II: KQP88_22075. Alternatively: Chorismate + L-Glutamine <=> Anthranilate + Pyruvate + L-Glutamate (R00986, EC 4.1.3.27). Catalysed by anthranilate synthase component I: trpE; anthranilate synthase component II: KQP88_22075.
2) Anthranilate => N-(5-Phospho-D-ribosyl)anthranilate. N-(5-Phospho-D-ribosyl)anthranilate + Diphosphate <=> Anthranilate + 5-Phospho-alpha-D-ribose 1-diphosphate (R01073, EC 2.4.2.18). Catalysed by anthranilate phosphoribosyltransferase: trpD (KQP88_22070).
3) N-(5-Phospho-D-ribosyl)anthranilate <=> 1-(2-Carboxyphenylamino)-1-deoxy-D-ribulose 5-phosphate (R03509, EC 5.3.1.24). Catalysed by phosphoribosylanthranilate isomerase: KQP88_16420.
4) 1-(2-Carboxyphenylamino)-1-deoxy-D-ribulose 5-phosphate => Indoleglycerol phosphate. 1-(2-Carboxyphenylamino)-1-deoxy-D-ribulose 5-phosphate <=> Indoleglycerol phosphate + CO2 + H2O (R03508, EC 4.1.1.48). Catalysed by indole-3-glycerol phosphate synthase: trpC (KQP88_22065).
5) Indoleglycerol phosphate => L-Tryptophan. L-Serine + Indoleglycerol phosphate <=> L-Tryptophan + D-Glyceraldehyde 3-phosphate + H2O (R02722, EC 4.2.1.20). Catalysed by tryptophan synthase alpha chain: trpA (KQP88_00395); tryptophan synthase beta chain: trpB (KQP88_00390).

## Ornithine biosynthesis, glutamate => ornithine (module M00028, complete in this genome)
1) L-Glutamate => N-Acetyl-L-glutamate. Acetyl-CoA + L-Glutamate <=> CoA + N-Acetyl-L-glutamate (R00259, EC 2.3.1.1). Catalysed by glutamate N-acetyltransferase / amino-acid N-acetyltransferase: argJ (KQP88_19870); amino-acid N-acetyltransferase: argA (KQP88_01315).
2) N-Acetyl-L-glutamate => N-Acetyl-L-glutamate 5-phosphate. ATP + N-Acetyl-L-glutamate <=> ADP + N-Acetyl-L-glutamate 5-phosphate (R02649, EC 2.7.2.8). Catalysed by acetylglutamate kinase: argB (KQP88_00720).
3) N-Acetyl-L-glutamate 5-phosphate => N-Acetyl-L-glutamate 5-semialdehyde. N-Acetyl-L-glutamate 5-semialdehyde + Orthophosphate + NADP+ <=> N-Acetyl-L-glutamate 5-phosphate + NADPH + H+ (R03443, EC 1.2.1.38). Catalysed by N-acetyl-gamma-glutamyl-phosphate reductase: argC (KQP88_22015).
4) N-Acetyl-L-glutamate 5-semialdehyde => N-Acetylornithine. N-Acetylornithine + 2-Oxoglutarate <=> N-Acetyl-L-glutamate 5-semialdehyde + L-Glutamate (R02283, EC 2.6.1.11). Catalysed by acetylornithine/N-succinyldiaminopimelate aminotransferase: KQP88_11575.
5) N-Acetylornithine => L-Ornithine. N-Acetylornithine + H2O <=> Acetate + L-Ornithine (R00669, EC 3.5.1.16). Catalysed by acetylornithine deacetylase: argE (KQP88_01310), argE (KQP88_23815). Alternatively: N-Acetylornithine + L-Glutamate <=> L-Ornithine + N-Acetyl-L-glutamate (R02282, EC 2.3.1.35). Catalysed by glutamate N-acetyltransferase / amino-acid N-acetyltransferase: argJ.

## Glycolysis, core module involving three-carbon compounds (module M00002, complete in this genome)
1) Glycerone phosphate <=> D-Glyceraldehyde 3-phosphate. D-Glyceraldehyde 3-phosphate <=> Glycerone phosphate (R01015, EC 5.3.1.1). Catalysed by triosephosphate isomerase (TIM): tpiA (KQP88_03810).
2) D-Glyceraldehyde 3-phosphate <=> 3-Phospho-D-glyceroyl phosphate. D-Glyceraldehyde 3-phosphate + Orthophosphate + NAD+ <=> 3-Phospho-D-glyceroyl phosphate + NADH + H+ (R01061, EC 1.2.1.12). Catalysed by glyceraldehyde 3-phosphate dehydrogenase (phosphorylating): gap (KQP88_05060), KQP88_15070.
3) 3-Phospho-D-glyceroyl phosphate <=> 3-Phospho-D-glycerate. ATP + 3-Phospho-D-glycerate <=> ADP + 3-Phospho-D-glyceroyl phosphate (R01512, EC 2.7.2.3). Catalysed by phosphoglycerate kinase: KQP88_02385.
4) 3-Phospho-D-glycerate <=> 2-Phospho-D-glycerate. 2-Phospho-D-glycerate <=> 3-Phospho-D-glycerate (R01518, EC 5.4.2.12). Catalysed by 2,3-bisphosphoglycerate-independent phosphoglycerate mutase: gpmI (KQP88_23955).
5) 2-Phospho-D-glycerate <=> Phosphoenolpyruvate. 2-Phospho-D-glycerate <=> Phosphoenolpyruvate + H2O (R00658, EC 4.2.1.11). Catalysed by enolase 1/2/3: eno (KQP88_06175).
6) Phosphoenolpyruvate => Pyruvate. ATP + Pyruvate <=> ADP + Phosphoenolpyruvate (R00200, EC 2.7.1.40). Catalysed by pyruvate kinase: pyk (KQP88_19560).

## Threonine biosynthesis, aspartate => homoserine => threonine (module M00018, complete in this genome)
1) L-Aspartate => 4-Phospho-L-aspartate. Reaction R00480 (KQP88_06640), as in step 1 of module M00016.
2) 4-Phospho-L-aspartate => L-Aspartate 4-semialdehyde. Reaction R02291 (asd), as in step 2 of module M00016.
3) L-Aspartate 4-semialdehyde => L-Homoserine. L-Homoserine + NAD+ <=> L-Aspartate 4-semialdehyde + NADH + H+ (R01773, EC 1.1.1.3). Catalysed by homoserine dehydrogenase: KQP88_05780. Alternatively: L-Homoserine + NADP+ <=> L-Aspartate 4-semialdehyde + NADPH + H+ (R01775, EC 1.1.1.3). Catalysed by homoserine dehydrogenase: KQP88_05780.
4) L-Homoserine => O-Phospho-L-homoserine. ATP + L-Homoserine <=> ADP + O-Phospho-L-homoserine (R01771, EC 2.7.1.39). Catalysed by phosphoserine / homoserine phosphotransferase: thrH (KQP88_14245); homoserine kinase type II: KQP88_00195.
5) O-Phospho-L-homoserine => L-Threonine. O-Phospho-L-homoserine + H2O <=> L-Threonine + Orthophosphate (R01466, EC 4.2.3.1). Catalysed by threonine synthase: thrC (KQP88_05785).

## Pentose phosphate pathway, non-oxidative phase, fructose-6P => ribose-5P (module M00007, complete in this genome)
1) D-Fructose 6-phosphate + D-Glyceraldehyde 3-phosphate <=> D-Erythrose 4-phosphate + D-Xylulose 5-phosphate (R01067, EC 2.2.1.1). Catalysed by transketolase: tkt (KQP88_02375), KQP88_10255, KQP88_10260.
2) D-Erythrose 4-phosphate + D-Fructose 6-phosphate <=> Sedoheptulose 7-phosphate + D-Glyceraldehyde 3-phosphate. Sedoheptulose 7-phosphate + D-Glyceraldehyde 3-phosphate <=> D-Erythrose 4-phosphate + D-Fructose 6-phosphate (R08575, EC 2.2.1.2). Catalysed by transaldolase: tal (KQP88_14980).
3) Sedoheptulose 7-phosphate + D-Glyceraldehyde 3-phosphate <=> D-Ribose 5-phosphate + D-Xylulose 5-phosphate (R01641, EC 2.2.1.1). Catalysed by transketolase: tkt, KQP88_10255, KQP88_10260.
4) D-Xylulose 5-phosphate <=> D-Ribulose 5-phosphate. D-Ribulose 5-phosphate <=> D-Xylulose 5-phosphate (R01529, EC 5.1.3.1). Catalysed by ribulose-phosphate 3-epimerase: rpe (KQP88_03115).
5) D-Ribulose 5-phosphate <=> D-Ribose 5-phosphate. D-Ribose 5-phosphate <=> D-Ribulose 5-phosphate (R01056, EC 5.3.1.6). Catalysed by ribose 5-phosphate isomerase A: rpiA (KQP88_23585).

## Serine biosynthesis, glycerate-3P => serine (module M00020, complete in this genome)
1) 3-Phospho-D-glycerate <=> 3-Phosphonooxypyruvate. 3-Phospho-D-glycerate + NAD+ <=> 3-Phosphonooxypyruvate + NADH + H+ (R01513, EC 1.1.1.95). Catalysed by D-3-phosphoglycerate dehydrogenase / 2-oxoglutarate reductase: KQP88_07135, serA (KQP88_23610).
2) 3-Phosphonooxypyruvate <=> O-Phospho-L-serine. O-Phospho-L-serine + 2-Oxoglutarate <=> 3-Phosphonooxypyruvate + L-Glutamate (R04173, EC 2.6.1.52). Catalysed by phosphoserine aminotransferase: serC (KQP88_17775).
3) O-Phospho-L-serine => L-Serine. O-Phospho-L-serine + H2O <=> L-Serine + Orthophosphate (R00582, EC 3.1.3.3). Catalysed by phosphoserine phosphatase: serB (KQP88_02670); phosphoserine / homoserine phosphotransferase: thrH.

## Phenylalanine biosynthesis, chorismate => phenylpyruvate => phenylalanine (module M00024, complete in this genome)
1) Chorismate <=> Prephenate (R01715, EC 5.4.99.5). Catalysed by chorismate mutase: KQP88_01765; chorismate mutase / prephenate dehydratase: pheA (KQP88_17770).
2) Prephenate => Phenylpyruvate. Prephenate <=> Phenylpyruvate + H2O + CO2 (R01373, EC 4.2.1.51, 4.2.1.91). Catalysed by cyclohexadienyl dehydratase: KQP88_05270; chorismate mutase / prephenate dehydratase: pheA.
3) Phenylpyruvate => L-Phenylalanine. L-Phenylalanine + 2-Oxoglutarate <=> Phenylpyruvate + L-Glutamate (R00694, EC 2.6.1.1, 2.6.1.57, 2.6.1.9). Catalysed by aspartate aminotransferase: KQP88_11635, KQP88_13645; histidinol-phosphate aminotransferase: KQP88_19705, hisC; aromatic-amino-acid transaminase: KQP88_14750, KQP88_24010.

## Tyrosine biosynthesis, chorismate => arogenate => tyrosine (module M00040, complete in this genome)
1) Chorismate => Prephenate. Reaction R01715 (KQP88_01765, pheA), as in step 1 of module M00024.
2) Prephenate => L-Arogenate. Oxaloacetate + L-Arogenate <=> L-Aspartate + Prephenate (R01731, EC 2.6.1.57). Catalysed by aromatic-amino-acid transaminase: KQP88_14750, KQP88_24010.
3) L-Arogenate => L-Tyrosine. L-Arogenate + NAD+ <=> L-Tyrosine + CO2 + NADH + H+ (R00732, EC 1.3.1.43). Catalysed by cyclohexadieny/prephenate dehydrogenase / 3-phosphoshikimate 1-carboxyvinyltransferase: KQP88_17765.

## Citrate cycle, first carbon oxidation, oxaloacetate => 2-oxoglutarate (module M00010, complete in this genome)
1) Oxaloacetate + Acetyl-CoA => Citrate. Citrate + CoA <=> Acetyl-CoA + H2O + Oxaloacetate (R00351, EC 2.3.3.1, 2.3.3.5). Catalysed by citrate synthase: gltA (KQP88_14565); 2-methylcitrate synthase: prpC (KQP88_14170).
2) Citrate => Isocitrate. Citrate <=> cis-Aconitate + H2O (R01325, EC 4.2.1.3). Catalysed by aconitate hydratase: acnA (KQP88_07985); aconitate hydratase 2 / 2-methylisocitrate dehydratase: acnB (KQP88_07340); aconitate hydratase A / 2-methylisocitrate dehydratase: acnA (KQP88_07985), acnA (KQP88_06840). Then: Isocitrate <=> cis-Aconitate + H2O (R01900, EC 4.2.1.3). Catalysed by aconitate hydratase: acnA; aconitate hydratase 2 / 2-methylisocitrate dehydratase: acnB; aconitate hydratase A / 2-methylisocitrate dehydratase: acnA. Alternatively: Citrate <=> Isocitrate (R01324, EC 4.2.1.3). Catalysed by aconitate hydratase: acnA; aconitate hydratase 2 / 2-methylisocitrate dehydratase: acnB; aconitate hydratase A / 2-methylisocitrate dehydratase: acnA.
3) Isocitrate => 2-Oxoglutarate. Isocitrate + NADP+ <=> Oxalosuccinate + NADPH + H+ (R01899, EC 1.1.1.42). Catalysed by isocitrate dehydrogenase: KQP88_08840, icd (KQP88_08845). Then: Oxalosuccinate <=> 2-Oxoglutarate + CO2 (R00268, EC 1.1.1.42). Catalysed by isocitrate dehydrogenase: KQP88_08840, icd. Alternatively: Isocitrate + NADP+ <=> 2-Oxoglutarate + CO2 + NADPH + H+ (R00267, EC 1.1.1.42). Catalysed by isocitrate dehydrogenase: KQP88_08840, icd.

## Proline biosynthesis, glutamate => proline (module M00015, complete in this genome)
1) L-Glutamate => L-Glutamyl 5-phosphate. ATP + L-Glutamate <=> ADP + L-Glutamyl 5-phosphate (R00239, EC 2.7.2.11). Catalysed by glutamate 5-kinase: proB (KQP88_20745).
2) L-Glutamyl 5-phosphate => L-Glutamate 5-semialdehyde. L-Glutamate 5-semialdehyde + Orthophosphate + NADP+ <=> L-Glutamyl 5-phosphate + NADPH + H+ (R03313, EC 1.2.1.41). Catalysed by glutamate-5-semialdehyde dehydrogenase: KQP88_21300.
3) L-Glutamate 5-semialdehyde => (S)-1-Pyrroline-5-carboxylate. L-Glutamate 5-semialdehyde <=> (S)-1-Pyrroline-5-carboxylate + H2O (R03314). Non-enzymatic.
4) (S)-1-Pyrroline-5-carboxylate => L-Proline. L-Proline + NADP+ <=> (S)-1-Pyrroline-5-carboxylate + NADPH + H+ (R01251, EC 1.5.1.2). Catalysed by pyrroline-5-carboxylate reductase: KQP88_23135.

## Arginine biosynthesis, ornithine => arginine (module M00844, complete in this genome)
1) Carbamoyl phosphate + L-Ornithine => L-Citrulline. Carbamoyl phosphate + L-Ornithine <=> Orthophosphate + L-Citrulline (R01398, EC 2.1.3.3). Catalysed by ornithine carbamoyltransferase: argF (KQP88_18810).
2) L-Citrulline + L-Aspartate => N-(L-Arginino)succinate. ATP + L-Citrulline + L-Aspartate <=> AMP + Diphosphate + N-(L-Arginino)succinate (R01954, EC 6.3.4.5). Catalysed by argininosuccinate synthase: KQP88_18765.
3) N-(L-Arginino)succinate => L-Arginine + Fumarate. N-(L-Arginino)succinate <=> Fumarate + L-Arginine (R01086, EC 4.3.2.1). Catalysed by argininosuccinate lyase: argH (KQP88_01005).

## Cysteine biosynthesis, serine => cysteine (module M00021, complete in this genome)
1) L-Serine => O-Acetyl-L-serine. L-Serine + Acetyl-CoA <=> O-Acetyl-L-serine + CoA (R00586, EC 2.3.1.30). Catalysed by serine O-acetyltransferase: KQP88_01705, cysE (KQP88_05465), KQP88_06795.
2) O-Acetyl-L-serine + Hydrogen sulfide => L-Cysteine. O-Acetyl-L-serine + Hydrogen sulfide <=> L-Cysteine + Acetate (R00897, EC 2.5.1.47). Catalysed by cysteine synthase: cysK (KQP88_17145), KQP88_18555.

## Methionine biosynthesis, aspartate => homoserine => methionine (module M00017, partly present)
1) L-Aspartate => 4-Phospho-L-aspartate. Reaction R00480 (KQP88_06640), as in step 1 of module M00016.
2) 4-Phospho-L-aspartate => L-Aspartate 4-semialdehyde. Reaction R02291 (asd), as in step 2 of module M00016.
3) L-Aspartate 4-semialdehyde => L-Homoserine. Reaction R01773 (KQP88_05780), as in step 3 of module M00018. Alternatively: Reaction R01775 (KQP88_05780), as in step 3 of module M00018.
4) L-Homoserine => O-Succinyl-L-homoserine. Succinyl-CoA + L-Homoserine <=> CoA + O-Succinyl-L-homoserine (R01777, EC 2.3.1.46). Catalysed by homoserine O-acetyltransferase/O-succinyltransferase: KQP88_23145.
5) O-Succinyl-L-homoserine => L-Cystathionine. Reaction R03260. No gene is listed for this step.
6) From the product of step 3: L-Homoserine => O-Phospho-L-homoserine. Reaction R01771 (thrH, KQP88_00195), as in step 4 of module M00018.
7) O-Phospho-L-homoserine => L-Cystathionine. Reaction R13363. No gene is listed for this step.
8) L-Cystathionine => L-Homocysteine. L-Cystathionine + H2O <=> L-Homocysteine + Ammonia + Pyruvate (R01286, EC 4.4.1.13). Catalysed by cysteine-S-conjugate beta-lyase: metC (KQP88_11660), metC (KQP88_21530).
9) L-Homocysteine => L-Methionine. 5-Methyltetrahydrofolate + L-Homocysteine <=> Tetrahydrofolate + L-Methionine (R00946, EC 2.1.1.13). Catalysed by 5-methyltetrahydrofolate--homocysteine methyltransferase: metH (KQP88_10780). Alternatively: 5-Methyltetrahydropteroyltri-L-glutamate + L-Homocysteine <=> Tetrahydropteroyltri-L-glutamate + L-Methionine (R04405, EC 2.1.1.14). Catalysed by 5-methyltetrahydropteroyltriglutamate--homocysteine methyltransferase: metE (KQP88_18925).

## Tyrosine biosynthesis, chorismate => HPP => tyrosine (module M00025, partly present)
1) Chorismate => Prephenate. Reaction R01715 (KQP88_01765, pheA), as in step 1 of module M00024.
2) Prephenate => 3-(4-Hydroxyphenyl)pyruvate. Prephenate + NAD+ <=> 3-(4-Hydroxyphenyl)pyruvate + CO2 + NADH + H+ (R01728, EC 1.3.1.12). Catalysed by cyclohexadieny/prephenate dehydrogenase / 3-phosphoshikimate 1-carboxyvinyltransferase: KQP88_17765.
3) 3-(4-Hydroxyphenyl)pyruvate => L-Tyrosine. L-Tyrosine + 2-Oxoglutarate <=> 3-(4-Hydroxyphenyl)pyruvate + L-Glutamate (R00734, EC 2.6.1.1, 2.6.1.57, 2.6.1.9). Catalysed by aspartate aminotransferase: KQP88_11635, KQP88_13645; histidinol-phosphate aminotransferase: KQP88_19705, hisC; aromatic-amino-acid transaminase: KQP88_14750, KQP88_24010.

## Isoleucine biosynthesis, pyruvate => 2-oxobutanoate (module M00535, partly present)
1) Pyruvate => (R)-2-Methylmalate. Reaction R07399. No gene is listed for this step.
2) (R)-2-Methylmalate => 2-Methylmaleate. (R)-2-Methylmalate <=> 2-Methylmaleate + H2O (R03896, EC 4.2.1.35). Catalysed by 3-isopropylmalate/(R)-2-methylmalate dehydratase large subunit: leuC (KQP88_14685); 3-isopropylmalate/(R)-2-methylmalate dehydratase small subunit: leuD (KQP88_14680).
3) 2-Methylmaleate => D-erythro-3-Methylmalate. 2-Methylmaleate + H2O <=> D-erythro-3-Methylmalate (R03898, EC 4.2.1.35). Catalysed by 3-isopropylmalate/(R)-2-methylmalate dehydratase large subunit: leuC; 3-isopropylmalate/(R)-2-methylmalate dehydratase small subunit: leuD.
4) D-erythro-3-Methylmalate => 2-Oxobutanoate. 2-Oxobutanoate + CO2 + NADH + H+ <=> D-erythro-3-Methylmalate + NAD+ (R00994, EC 1.1.1.85). Catalysed by 3-isopropylmalate dehydrogenase: leuB (KQP88_14670).

## Further reactions
  N-Acetyl-L-citrulline => L-Citrulline. N-Acetyl-L-citrulline + H2O <=> Acetate + L-Citrulline (R09107, EC 3.5.1.16). Catalysed by acetylornithine deacetylase: argE.
  L-Threonine => 2-Oxobutanoate. L-Threonine <=> 2-Oxobutanoate + Ammonia (R00996, EC 4.3.1.19). Catalysed by threonine dehydratase: ilvA (KQP88_16345), ilvA (KQP88_23580).
  L-Methionine => S-Adenosyl-L-methionine. Orthophosphate + Diphosphate + S-Adenosyl-L-methionine <=> ATP + L-Methionine + H2O (R00177, EC 2.5.1.6). Catalysed by S-adenosylmethionine synthetase: metK (KQP88_02365).
  D-Fructose 1,6-bisphosphate <=> D-Glyceraldehyde 3-phosphate. D-Fructose 1,6-bisphosphate <=> Glycerone phosphate + D-Glyceraldehyde 3-phosphate (R01068, EC 4.1.2.13). Catalysed by fructose-bisphosphate aldolase, class II: fba (KQP88_02405).
  L-Arogenate => L-Phenylalanine. L-Arogenate <=> L-Phenylalanine + H2O + CO2 (R00691, EC 4.2.1.51, 4.2.1.91). Catalysed by cyclohexadienyl dehydratase: KQP88_05270; chorismate mutase / prephenate dehydratase: pheA.
  D-Ribose 5-phosphate => 5-Phospho-alpha-D-ribose 1-diphosphate. ATP + D-Ribose 5-phosphate <=> AMP + 5-Phospho-alpha-D-ribose 1-diphosphate (R01049, EC 2.7.6.1). Catalysed by ribose-phosphate pyrophosphokinase: KQP88_04230.
  L-Aspartate 4-semialdehyde => L-2,4-Diaminobutanoate. L-Glutamate + L-Aspartate 4-semialdehyde <=> 2-Oxoglutarate + L-2,4-Diaminobutanoate (R06977, EC 2.6.1.76). Catalysed by diaminobutyrate-2-oxoglutarate transaminase: KQP88_12110, KQP88_12495, KQP88_14915.
  Pyruvate => Oxaloacetate. ATP + Pyruvate + HCO3- <=> ADP + Orthophosphate + Oxaloacetate (R00344, EC 6.4.1.1). Catalysed by pyruvate carboxylase subunit A: KQP88_24665; pyruvate carboxylase subunit B: oadA (KQP88_24660).
  3-Methyl-2-oxobutanoic acid => alpha-Isopropylmalate. alpha-Isopropylmalate + CoA <=> Acetyl-CoA + 3-Methyl-2-oxobutanoic acid + H2O (R01213, EC 2.3.3.13). Catalysed by 2-isopropylmalate synthase: leuA (KQP88_05575).
  alpha-Isopropylmalate => (2R,3S)-3-Isopropylmalate. (2R,3S)-3-Isopropylmalate <=> alpha-Isopropylmalate (R10170, EC 4.2.1.33). Catalysed by 3-isopropylmalate/(R)-2-methylmalate dehydratase large subunit: leuC; 3-isopropylmalate/(R)-2-methylmalate dehydratase small subunit: leuD.
  (2R,3S)-3-Isopropylmalate => 4-Methyl-2-oxopentanoate. (2R,3S)-3-Isopropylmalate + NAD+ <=> 4-Methyl-2-oxopentanoate + CO2 + NADH + H+ (R10052, EC 1.1.1.85). Catalysed by 3-isopropylmalate dehydrogenase: leuB.
  L-Aspartate <=> Oxaloacetate. L-Aspartate + 2-Oxoglutarate <=> Oxaloacetate + L-Glutamate (R00355, EC 2.6.1.1). Catalysed by aspartate aminotransferase: KQP88_11635, KQP88_13645.
  L-Glutamate => L-Glutamine. ATP + L-Glutamate + Ammonia <=> ADP + Orthophosphate + L-Glutamine (R00253, EC 6.3.1.2). Catalysed by glutamine synthetase: glnA (KQP88_01775), glnT (KQP88_11155), KQP88_16100, KQP88_23680, KQP88_23690.
  L-Glutamine => L-Glutamate. 2 L-Glutamate + NADP+ <=> L-Glutamine + 2-Oxoglutarate + NADPH + H+ (R00114, EC 1.4.1.13). Catalysed by glutamate synthase (NADPH) large chain: gltB (KQP88_01915); glutamate synthase (NADPH) small chain: KQP88_01920.
  L-Threonine <=> Glycine. L-Threonine <=> Glycine + Acetaldehyde (R00751, EC 4.1.2.48). Catalysed by threonine aldolase: KQP88_02220, ltaE (KQP88_06630).
  Glycine <=> L-Serine. 5,10-Methylenetetrahydrofolate + Glycine + H2O <=> Tetrahydrofolate + L-Serine (R00945, EC 2.1.2.1). Catalysed by glycine hydroxymethyltransferase: KQP88_02240, KQP88_20830.
  L-Serine => Pyruvate. L-Serine <=> Pyruvate + Ammonia (R00220, EC 4.3.1.17, 4.3.1.19). Catalysed by L-serine dehydratase: KQP88_06820; threonine dehydratase: ilvA.
  2-Oxoglutarate <=> L-Glutamate. L-Alanine + 2-Oxoglutarate <=> Pyruvate + L-Glutamate (R00258, EC 2.6.1.2). Catalysed by alanine-synthesizing transaminase: KQP88_17620.
  (S)-1-Pyrroline-5-carboxylate => L-Proline. L-Proline + NAD+ <=> (S)-1-Pyrroline-5-carboxylate + NADH + H+ (R01248, EC 1.5.1.2). Catalysed by pyrroline-5-carboxylate reductase: KQP88_23135.
  O-Phospho-L-serine => L-Cysteine. O-Phospho-L-serine + Hydrogen sulfide <=> L-Cysteine + Orthophosphate (R07274, EC 2.5.1.47). Catalysed by cysteine synthase: cysK, KQP88_18555.
  L-Phenylalanine => L-Tyrosine. Tetrahydrobiopterin + L-Phenylalanine + Oxygen <=> Dihydrobiopterin + L-Tyrosine + H2O (R01795, EC 1.14.16.1). Catalysed by phenylalanine-4-hydroxylase: phhA (KQP88_06545).
  O-Acetyl-L-serine => S-Sulfo-L-cysteine. O-Acetyl-L-serine + Thiosulfate <=> S-Sulfo-L-cysteine + Acetate (R03132, EC 2.5.1.144). Catalysed by S-sulfo-L-cysteine synthase (O-acetyl-L-serine-dependent): cysM (KQP88_18030).
  L-Histidinol => L-Histidine. L-Histidinol + 2 NAD+ + H2O <=> L-Histidine + 2 NADH + 2 H+ (R01158, EC 1.1.1.23). Catalysed by histidinol dehydrogenase: hisD.
  L-Leucine <=> 4-Methyl-2-oxopentanoate. L-Leucine + 2-Oxoglutarate <=> 4-Methyl-2-oxopentanoate + L-Glutamate (R01090, EC 2.6.1.42). Catalysed by branched-chain amino acid aminotransferase: KQP88_05260, KQP88_21015.

## Modules complete in this genome
  Valine/isoleucine biosynthesis, pyruvate => valine / 2-oxobutanoate => isoleucine (M00019)
  Serine biosynthesis, glycerate-3P => serine (M00020)
  Cysteine biosynthesis, serine => cysteine (M00021)
  Shikimate pathway, phosphoenolpyruvate + erythrose-4P => chorismate (M00022)
  Tryptophan biosynthesis, chorismate => tryptophan (M00023)
  Phenylalanine biosynthesis, chorismate => phenylpyruvate => phenylalanine (M00024)
  Histidine biosynthesis, PRPP => histidine (M00026)
  Ornithine biosynthesis, glutamate => ornithine (M00028)
  Tyrosine biosynthesis, chorismate => arogenate => tyrosine (M00040)
  Citrate cycle, first carbon oxidation, oxaloacetate => 2-oxoglutarate (M00010)
  Glycolysis, core module involving three-carbon compounds (M00002)
  PRPP biosynthesis, ribose-5P => PRPP (M00005)
  Pentose phosphate pathway, non-oxidative phase, fructose-6P => ribose-5P (M00007)
  Proline biosynthesis, glutamate => proline (M00015)
  Lysine biosynthesis, succinyl-DAP pathway, aspartate => lysine (M00016)
  Threonine biosynthesis, aspartate => homoserine => threonine (M00018)
  Isoleucine biosynthesis, threonine => 2-oxobutanoate => isoleucine (M00570)
  Leucine biosynthesis, 2-oxoisovalerate => 2-oxoisocaproate (M00432)
  Arginine biosynthesis, ornithine => arginine (M00844)
